Cardiolipin Biosynthesis CL(16:0/20:2(11Z,14Z)/22:6(4Z,7Z,10Z,13Z,16Z,19Z)/18:0) (SMP0207172)

Organism: Homo sapiens
Category: Metabolic

Summary:
Cardiolipin (CL) is an important component of the inner mitochondrial membrane where it constitutes about 20% of the total lipid composition. It is essential for the optimal function of numerous enzymes that are involved in mitochondrial energy metabolism (Wikipedia). Cardiolipin biosynthesis occurs mainly in the mitochondria, but there also exists an alternative synthesis route for CDP-diacylglycerol that takes place in the endoplasmic reticulum. This second route may supplement this pathway. All membrane-localized enzymes are coloured dark green in the image. First, dihydroxyacetone phosphate (or glycerone phosphate) from glycolysis is used by the cytosolic enzyme glycerol-3-phosphate dehydrogenase [NAD(+)] to synthesize sn-glycerol 3-phosphate. Second, the mitochondrial outer membrane enzyme glycerol-3-phosphate acyltransferase esterifies an acyl-group to the sn-1 position of sn-glycerol 3-phosphate to form 1-acyl-sn-glycerol 3-phosphate (lysophosphatidic acid or LPA). Third, the enzyme 1-acyl-sn-glycerol-3-phosphate acyltransferase converts LPA into phosphatidic acid (PA or 1,2-diacyl-sn-glycerol 3-phosphate) by esterifying an acyl-group to the sn-2 position of the glycerol backbone. PA is then transferred to the inner mitochondrial membrane to continue cardiolipin synthesis. Fourth, magnesium-dependent phosphatidate cytidylyltransferase catalyzes the conversion of PA into CDP-diacylglycerol. Fifth, CDP-diacylglycerol--glycerol-3-phosphate 3-phosphatidyltransferase synthesizes phosphatidylglycerophosphate (PGP). Sixth, phosphatidylglycerophosphatase and protein-tyrosine phosphatase dephosphorylates PGP to form phosphatidylglycerol (PG). Last, cardiolipin synthase catalyzes the synthesis of cardiolipin by transferring a phosphatidyl group from a second CDP-diacylglycerol to PG. It requires a divalent metal cation cofactor.

Proteins:
Glycerol-3-phosphate dehydrogenase [NAD(+)], cytoplasmic (GPD1, P21695); 1-Acyl-sn-glycerol-3-phosphate acyltransferase epsilon (AGPAT5, Q9NUQ2); Phosphatidate cytidylyltransferase 2 (CDS2, O95674); CDP-diacylglycerol--glycerol-3-phosphate 3-phosphatidyltransferase, mitochondrial (PGS1, Q32NB8); Phosphatidylglycerophosphatase and protein-tyrosine phosphatase 1 (PTPMT1, Q8WUK0); Cardiolipin synthase (CRLS1, Q9UJA2); Glycerol-3-phosphate acyltransferase

Genes in the diagram:
GPAM

Metabolites:
CDP-DG(22:6(4Z,7Z,10Z,13Z,16Z,19Z)/18:0); Coenzyme A; Cytidine monophosphate; Cytidine triphosphate; Dihydroxyacetone phosphate; Eicosadienoyl-CoA; Glycerol 3-phosphate; Hydrogen Ion; LysoPA(16:0/0:0); NAD; NADH; PA(16:0/20:2(11Z,14Z)); PG(16:0/16:0); Phosphate; Pyrophosphate; Water

Reactions among these elements:
1. Dihydroxyacetone phosphate + NADH => Glycerol 3-phosphate + NAD; catalyst: Glycerol-3-phosphate dehydrogenase [NAD(+)], cytoplasmic (GPD1)
2. LysoPA(16:0/0:0) + Eicosadienoyl-CoA => Coenzyme A + PA(16:0/20:2(11Z,14Z)); catalyst: 1-Acyl-sn-glycerol-3-phosphate acyltransferase epsilon

References:
PMID 16678169, PMID 21173190, PMID 22409430, PMID 16460752, PMID 24549054, PMID 7772607, PMID 14702039, PMID 17974005